A KEGG organism pathway
Organism: Acinetobacter sp. TTH0-4 (Prokaryotes > Bacteria > other Gammaproteobacteria > Acinetobacter)
The steps and any description are KEGG's general ones. This genome's genes are matched to them by orthology.
Only part of this genome's gene assignments is listed here. (part 3 of 7)

## Reaction sequence 19
5) Indoleglycerol phosphate <=> L-Tryptophan. L-Serine + Indoleglycerol phosphate <=> L-Tryptophan + D-Glyceraldehyde 3-phosphate + H2O (R02722, EC 4.2.1.20). Catalysed by tryptophan synthase alpha chain: AMQ28_11095; tryptophan synthase beta chain: AMQ28_11070.

## Reaction sequence 20
1) Acetyl-CoA + Oxaloacetate <=> Citrate. Reaction R00351 (gltA, AMQ28_14225), as in step 1 of reaction sequence 3.
2) Citrate <=> cis-Aconitate. Reaction R01325 (AMQ28_00990, AMQ28_01200), as in step 2 of reaction sequence 3.
3) cis-Aconitate <=> Isocitrate. Reaction R01900 (AMQ28_00990, AMQ28_01200), as in step 2 of reaction sequence 3.
4) Isocitrate <=> Glyoxylate. Isocitrate <=> Succinate + Glyoxylate (R00479, EC 4.1.3.1). Catalysed by isocitrate/methylisocitrate lyase: AMQ28_03665.
5) Acetyl-CoA + Glyoxylate <=> (S)-Malate. (S)-Malate + CoA <=> Acetyl-CoA + H2O + Glyoxylate (R00472, EC 2.3.3.9). Catalysed by malate synthase: AMQ28_01615.
6) (S)-Malate <=> Oxaloacetate. Reaction R00342 (AMQ28_10480), as in step 10 of reaction sequence 3.

## Reaction sequence 21
1) L-Aspartate <=> 4-Phospho-L-aspartate. Reaction R00480 (AMQ28_02410), as in step 1 of reaction sequence 7.
2) 4-Phospho-L-aspartate <=> L-Aspartate 4-semialdehyde. Reaction R02291 (AMQ28_06030), as in step 2 of reaction sequence 7.
3) L-Aspartate 4-semialdehyde <=> L-Homoserine. L-Homoserine + NAD+ <=> L-Aspartate 4-semialdehyde + NADH + H+ (R01773, EC 1.1.1.3). Catalysed by homoserine dehydrogenase: AMQ28_06775. Alternatively: L-Homoserine + NADP+ <=> L-Aspartate 4-semialdehyde + NADPH + H+ (R01775, EC 1.1.1.3). Catalysed by homoserine dehydrogenase: AMQ28_06775.
4) L-Homoserine <=> O-Phospho-L-homoserine. ATP + L-Homoserine <=> ADP + O-Phospho-L-homoserine (R01771, EC 2.7.1.39). Catalysed by phosphoserine / homoserine phosphotransferase: AMQ28_11735; homoserine kinase type II: AMQ28_09160.
5) O-Phospho-L-homoserine <=> L-Threonine. O-Phospho-L-homoserine + H2O <=> L-Threonine + Orthophosphate (R01466, EC 4.2.3.1). Catalysed by threonine synthase: AMQ28_06780.

## Reaction sequence 22
1) UDP <=> dUDP. Reaction R02018 (AMQ28_04590, AMQ28_04595), as in step 7 of reaction sequence 12.
2) dUDP <=> dUTP. Reaction R02331 (AMQ28_05780), as in step 8 of reaction sequence 12.
3) dUTP <=> dUMP. dUTP + H2O <=> dUMP + Diphosphate (R02100, EC 3.6.1.23). Catalysed by dUTP diphosphatase: AMQ28_11520.
4) dUMP <=> dTMP. dUMP + 5,10-Methylenetetrahydrofolate <=> Dihydrofolate + dTMP (R02101, EC 2.1.1.45). Catalysed by thymidylate synthase: AMQ28_05880.
5) dTMP <=> dTDP. ATP + dTMP <=> ADP + dTDP (R02094, EC 2.7.4.9). Catalysed by dTMP kinase: AMQ28_02975.
6) dTDP <=> dTTP. ATP + dTDP <=> ADP + dTTP (R02093, EC 2.7.4.6). Catalysed by nucleoside-diphosphate kinase: AMQ28_05780.

## Reaction sequence 23
1) L-Glutamate <=> N-Acetyl-L-glutamate. Acetyl-CoA + L-Glutamate <=> CoA + N-Acetyl-L-glutamate (R00259, EC 2.3.1.1). Catalysed by glutamate N-acetyltransferase / amino-acid N-acetyltransferase: argJ (AMQ28_11140); amino-acid N-acetyltransferase: AMQ28_08310.
2) N-Acetyl-L-glutamate <=> N-Acetyl-L-glutamate 5-phosphate. ATP + N-Acetyl-L-glutamate <=> ADP + N-Acetyl-L-glutamate 5-phosphate (R02649, EC 2.7.2.8). Catalysed by acetylglutamate kinase: AMQ28_11530.
3) N-Acetyl-L-glutamate 5-phosphate <=> N-Acetyl-L-glutamate 5-semialdehyde. N-Acetyl-L-glutamate 5-semialdehyde + Orthophosphate + NADP+ <=> N-Acetyl-L-glutamate 5-phosphate + NADPH + H+ (R03443, EC 1.2.1.38). Catalysed by N-acetyl-gamma-glutamyl-phosphate reductase: AMQ28_14185.
4) N-Acetyl-L-glutamate 5-semialdehyde <=> N-Acetylornithine. N-Acetylornithine + 2-Oxoglutarate <=> N-Acetyl-L-glutamate 5-semialdehyde + L-Glutamate (R02283, EC 2.6.1.11). Catalysed by acetylornithine/N-succinyldiaminopimelate aminotransferase: AMQ28_02700.
5) N-Acetylornithine <=> L-Ornithine. N-Acetylornithine + L-Glutamate <=> L-Ornithine + N-Acetyl-L-glutamate (R02282, EC 2.3.1.35). Catalysed by glutamate N-acetyltransferase / amino-acid N-acetyltransferase: argJ.

## Reaction sequence 24
1) IMP <=> Xanthosine 5'-phosphate. IMP + NAD+ + H2O <=> Xanthosine 5'-phosphate + NADH + H+ (R01130, EC 1.1.1.205). Catalysed by IMP dehydrogenase: AMQ28_08675.
2) Xanthosine 5'-phosphate <=> GMP. ATP + Xanthosine 5'-phosphate + Ammonia <=> AMP + Diphosphate + GMP (R01230, EC 6.3.5.2). Catalysed by GMP synthase (glutamine-hydrolysing): guaA (AMQ28_07240), AMQ28_13515. Alternatively: ATP + Xanthosine 5'-phosphate + L-Glutamine + H2O <=> AMP + Diphosphate + GMP + L-Glutamate (R01231, EC 6.3.5.2). Catalysed by GMP synthase (glutamine-hydrolysing): guaA, AMQ28_13515.
3) GMP <=> GDP. ATP + GMP <=> ADP + GDP (R00332, EC 2.7.4.8). Catalysed by guanylate kinase: AMQ28_09835.
4) GDP <=> GTP. ATP + GDP <=> ADP + GTP (R00330, EC 2.7.4.6). Catalysed by nucleoside-diphosphate kinase: AMQ28_05780.

## Reaction sequence 25
1) UMP <=> UDP. ATP + UMP <=> ADP + UDP (R00158, EC 2.7.4.22). Catalysed by uridylate kinase: AMQ28_13820.
2) UDP <=> UTP. ATP + UDP <=> ADP + UTP (R00156, EC 2.7.4.6). Catalysed by nucleoside-diphosphate kinase: AMQ28_05780.
3) UTP <=> CTP. ATP + UTP + Ammonia <=> ADP + Orthophosphate + CTP (R00571, EC 6.3.4.2). Catalysed by CTP synthase: pyrG (AMQ28_14240). Alternatively: ATP + UTP + L-Glutamine + H2O <=> ADP + Orthophosphate + CTP + L-Glutamate (R00573, EC 6.3.4.2). Catalysed by CTP synthase: pyrG.
4) CTP <=> CDP. ATP + CDP <=> ADP + CTP (R00570, EC 2.7.4.6). Catalysed by nucleoside-diphosphate kinase: AMQ28_05780.

## Reaction sequence 26
1) D-Fructose 6-phosphate + D-Glyceraldehyde 3-phosphate <=> D-Erythrose 4-phosphate + D-Xylulose 5-phosphate (R01067, EC 2.2.1.1). Catalysed by transketolase: AMQ28_13490.
2) D-Erythrose 4-phosphate + D-Fructose 6-phosphate <=> Sedoheptulose 7-phosphate + D-Glyceraldehyde 3-phosphate. Sedoheptulose 7-phosphate + D-Glyceraldehyde 3-phosphate <=> D-Erythrose 4-phosphate + D-Fructose 6-phosphate (R08575, EC 2.2.1.2). Catalysed by transaldolase: AMQ28_01530.
3) Sedoheptulose 7-phosphate + D-Glyceraldehyde 3-phosphate <=> D-Ribose 5-phosphate + D-Xylulose 5-phosphate (R01641, EC 2.2.1.1). Catalysed by transketolase: AMQ28_13490.
4) D-Xylulose 5-phosphate <=> D-Ribulose 5-phosphate. D-Ribulose 5-phosphate <=> D-Xylulose 5-phosphate (R01529, EC 5.1.3.1). Catalysed by ribulose-phosphate 3-epimerase: AMQ28_05045.
5) D-Ribulose 5-phosphate <=> D-Ribose 5-phosphate. D-Ribose 5-phosphate <=> D-Ribulose 5-phosphate (R01056, EC 5.3.1.6). Catalysed by ribose 5-phosphate isomerase A: AMQ28_14175.

## Reaction sequence 27
1) Pantothenate <=> D-4'-Phosphopantothenate. ATP + Pantothenate <=> ADP + D-4'-Phosphopantothenate (R03018, EC 2.7.1.33). Catalysed by type III pantothenate kinase: AMQ28_04970.
2) D-4'-Phosphopantothenate <=> (R)-4'-Phosphopantothenoyl-L-cysteine. CTP + D-4'-Phosphopantothenate + L-Cysteine <=> CMP + Diphosphate + (R)-4'-Phosphopantothenoyl-L-cysteine (R04231, EC 6.3.2.5). Catalysed by phosphopantothenoylcysteine decarboxylase / phosphopantothenate---cysteine ligase: AMQ28_10625.
3) (R)-4'-Phosphopantothenoyl-L-cysteine <=> Pantetheine 4'-phosphate. (R)-4'-Phosphopantothenoyl-L-cysteine <=> Pantetheine 4'-phosphate + CO2 (R03269, EC 4.1.1.36). Catalysed by phosphopantothenoylcysteine decarboxylase / phosphopantothenate---cysteine ligase: AMQ28_10625.
4) Pantetheine 4'-phosphate <=> Dephospho-CoA. ATP + Pantetheine 4'-phosphate <=> Diphosphate + Dephospho-CoA (R03035, EC 2.7.7.3). Catalysed by pantetheine-phosphate adenylyltransferase: AMQ28_12155.
5) Dephospho-CoA <=> CoA. ATP + Dephospho-CoA <=> ADP + CoA (R00130, EC 2.7.1.24). Catalysed by dephospho-CoA kinase: AMQ28_06635.

## Reaction sequence 28
1) Pimeloyl-[acyl-carrier protein] <=> 8-Amino-7-oxononanoate. Pimeloyl-[acyl-carrier protein] + L-Alanine <=> 8-Amino-7-oxononanoate + Acyl-carrier protein + CO2 (R10124, EC 2.3.1.47). Catalysed by 8-amino-7-oxononanoate synthase: AMQ28_04850.
2) New starting compound: Pimeloyl-CoA <=> 8-Amino-7-oxononanoate. Pimeloyl-CoA + L-Alanine <=> 8-Amino-7-oxononanoate + CoA + CO2 (R03210, EC 2.3.1.47). Catalysed by 8-amino-7-oxononanoate synthase: AMQ28_04850.
3) 8-Amino-7-oxononanoate <=> 7,8-Diaminononanoate. S-Adenosyl-L-methionine + 8-Amino-7-oxononanoate <=> S-Adenosyl-4-methylthio-2-oxobutanoate + 7,8-Diaminononanoate (R03231, EC 2.6.1.62). Catalysed by adenosylmethionine---8-amino-7-oxononanoate aminotransferase: AMQ28_04855.
4) 7,8-Diaminononanoate <=> Dethiobiotin. ATP + 7,8-Diaminononanoate + CO2 <=> ADP + Orthophosphate + Dethiobiotin (R03182, EC 6.3.3.3). Catalysed by dethiobiotin synthetase: AMQ28_04840.
5) Dethiobiotin <=> Biotin. Dethiobiotin + Sulfur donor + 2 S-Adenosyl-L-methionine + 2 e- + 2 H+ <=> Biotin + 2 L-Methionine + 2 5'-Deoxyadenosine (R01078, EC 2.8.1.6). Catalysed by biotin synthase: AMQ28_13440.

## Reaction sequence 29
1) IMP <=> N6-(1,2-Dicarboxyethyl)-AMP. GTP + IMP + L-Aspartate <=> GDP + Orthophosphate + N6-(1,2-Dicarboxyethyl)-AMP (R01135, EC 6.3.4.4). Catalysed by adenylosuccinate synthase: AMQ28_02385.
2) N6-(1,2-Dicarboxyethyl)-AMP <=> AMP. N6-(1,2-Dicarboxyethyl)-AMP <=> Fumarate + AMP (R01083, EC 4.3.2.2). Catalysed by adenylosuccinate lyase: AMQ28_02755.
3) AMP <=> ADP. ATP + AMP <=> 2 ADP (R00127, EC 2.7.4.3). Catalysed by adenylate kinase: AMQ28_12405.
4) ADP <=> ATP. ATP + NDP <=> ADP + Nucleoside triphosphate (R00331, EC 2.7.4.6). Catalysed by nucleoside-diphosphate kinase: AMQ28_05780.

## Reaction sequence 30
1) D-Ribulose 5-phosphate <=> D-Arabinose 5-phosphate. D-Arabinose 5-phosphate <=> D-Ribulose 5-phosphate (R01530, EC 5.3.1.13). Catalysed by arabinose-5-phosphate isomerase: AMQ28_13630.
2) D-Arabinose 5-phosphate <=> 3-Deoxy-D-manno-octulosonate 8-phosphate. 3-Deoxy-D-manno-octulosonate 8-phosphate + Orthophosphate <=> Phosphoenolpyruvate + D-Arabinose 5-phosphate + H2O (R03254, EC 2.5.1.55). Catalysed by 2-dehydro-3-deoxyphosphooctonate aldolase (KDO 8-P synthase): AMQ28_14245.
3) 3-Deoxy-D-manno-octulosonate 8-phosphate <=> 3-Deoxy-D-manno-octulosonate. 3-Deoxy-D-manno-octulosonate 8-phosphate + H2O <=> 3-Deoxy-D-manno-octulosonate + Orthophosphate (R03350, EC 3.1.3.45). Catalysed by 3-deoxy-D-manno-octulosonate 8-phosphate phosphatase (KDO 8-P phosphatase): AMQ28_13635.
4) 3-Deoxy-D-manno-octulosonate <=> CMP-3-deoxy-D-manno-octulosonate. CTP + 3-Deoxy-D-manno-octulosonate <=> Diphosphate + CMP-3-deoxy-D-manno-octulosonate (R03351, EC 2.7.7.38). Catalysed by 3-deoxy-manno-octulosonate cytidylyltransferase (CMP-KDO synthetase): AMQ28_01720.

## Reaction sequence 31
1) Catechol <=> cis,cis-Muconate. Catechol + Oxygen <=> cis,cis-Muconate (R00817, EC 1.13.11.1). Catalysed by catechol 1,2-dioxygenase: AMQ28_00620, AMQ28_00975.
2) cis,cis-Muconate <=> (S)-5-Oxo-2,5-dihydrofuran-2-acetate (R06989, EC 5.5.1.1). Catalysed by muconate cycloisomerase: AMQ28_00630.
3) (S)-5-Oxo-2,5-dihydrofuran-2-acetate <=> 2-Oxo-2,3-dihydrofuran-5-acetate (R06990, EC 5.3.3.4). Catalysed by muconolactone D-isomerase: AMQ28_00625.
4) 2-Oxo-2,3-dihydrofuran-5-acetate <=> 3-Oxoadipate. 2-Oxo-2,3-dihydrofuran-5-acetate + H2O <=> 3-Oxoadipate (R02991, EC 3.1.1.24). Catalysed by 3-oxoadipate enol-lactonase: AMQ28_00575.

## Reaction sequence 32
1) 3-Methyl-2-oxobutanoic acid + Acetyl-CoA <=> alpha-Isopropylmalate. alpha-Isopropylmalate + CoA <=> Acetyl-CoA + 3-Methyl-2-oxobutanoic acid + H2O (R01213, EC 2.3.3.13). Catalysed by 2-isopropylmalate synthase: AMQ28_05565.
2) alpha-Isopropylmalate => (2R,3S)-3-Isopropylmalate. alpha-Isopropylmalate <=> 2-Isopropylmaleate + H2O (R03968, EC 4.2.1.33). Catalysed by 3-isopropylmalate/(R)-2-methylmalate dehydratase large subunit: AMQ28_06090; 3-isopropylmalate/(R)-2-methylmalate dehydratase small subunit: AMQ28_06085. Then: (2R,3S)-3-Isopropylmalate <=> 2-Isopropylmaleate + H2O (R04001, EC 4.2.1.33). Catalysed by 3-isopropylmalate/(R)-2-methylmalate dehydratase large subunit: AMQ28_06090; 3-isopropylmalate/(R)-2-methylmalate dehydratase small subunit: AMQ28_06085.
3) (2R,3S)-3-Isopropylmalate <=> 4-Methyl-2-oxopentanoate. (2R,3S)-3-Isopropylmalate + NAD+ <=> (2S)-2-Isopropyl-3-oxosuccinate + NADH + H+ (R04426, EC 1.1.1.85). Catalysed by 3-isopropylmalate dehydrogenase: AMQ28_06075. Then: 4-Methyl-2-oxopentanoate + CO2 <=> (2S)-2-Isopropyl-3-oxosuccinate (R01652). Non-enzymatic.

## Reaction sequence 33
1) D-Glucose 1-phosphate <=> dTDP-glucose. dTTP + D-Glucose 1-phosphate <=> Diphosphate + dTDP-glucose (R02328, EC 2.7.7.24). Catalysed by glucose-1-phosphate thymidylyltransferase: AMQ28_10935.
2) dTDP-glucose <=> dTDP-4-oxo-6-deoxy-D-glucose. dTDP-glucose <=> dTDP-4-oxo-6-deoxy-D-glucose + H2O (R06513, EC 4.2.1.46). Catalysed by dTDP-glucose 4,6-dehydratase: AMQ28_10925.
3) dTDP-4-oxo-6-deoxy-D-glucose <=> dTDP-4-dehydro-beta-L-rhamnose (R06514, EC 5.1.3.13). Catalysed by dTDP-4-dehydrorhamnose 3,5-epimerase: AMQ28_10940.
4) dTDP-4-dehydro-beta-L-rhamnose <=> dTDP-L-rhamnose. dTDP-L-rhamnose + NADP+ <=> dTDP-4-dehydro-beta-L-rhamnose + NADPH + H+ (R02777, EC 1.1.1.133). Catalysed by dTDP-4-dehydrorhamnose reductase: AMQ28_10930.

## Reaction sequence 34
1) Octanoyl-[acp] <=> [Lipoyl-carrier protein E2]-N6-octanoyl-L-lysine. Octanoyl-[acp] + Lipoyl-carrier protein E2 <=> [Lipoyl-carrier protein E2]-N6-octanoyl-L-lysine + Acyl-carrier protein (R12427, EC 2.3.1.181). Catalysed by lipoyl(octanoyl) transferase: AMQ28_12025.
2) [Lipoyl-carrier protein E2]-N6-octanoyl-L-lysine <=> Enzyme N6-(dihydrolipoyl)lysine. [Lipoyl-carrier protein E2]-N6-octanoyl-L-lysine + [Fe-S] cluster scaffold protein carrying a [4Fe-4S]2+ cluster + 2 S-Adenosyl-L-methionine + 2 Reduced [2Fe-2S] ferredoxin + 8 H+ <=> Enzyme N6-(dihydrolipoyl)lysine + [Fe-S] cluster scaffold protein + 2 Hydrogen sulfide + 4 Fe2+ + 2 L-Methionine + 2 5'-Deoxyadenosine + 2 Oxidized [2Fe-2S] ferredoxin (R12423, EC 2.8.1.8). Catalysed by lipoyl synthase: AMQ28_02905.
3) From the substrate of step 1: Octanoyl-[acp] <=> [Glycine cleavage system H]-N6-octanoyl-L-lysine. Octanoyl-[acp] + Glycine cleavage system H <=> [Glycine cleavage system H]-N6-octanoyl-L-lysine + Acyl-carrier protein (R12428, EC 2.3.1.181). Catalysed by lipoyl(octanoyl) transferase: AMQ28_12025.
4) [Glycine cleavage system H]-N6-octanoyl-L-lysine <=> Dihydrolipoylprotein. [Glycine cleavage system H]-N6-octanoyl-L-lysine + [Fe-S] cluster scaffold protein carrying a [4Fe-4S]2+ cluster + 2 S-Adenosyl-L-methionine + 2 Reduced [2Fe-2S] ferredoxin + 8 H+ <=> Dihydrolipoylprotein + [Fe-S] cluster scaffold protein + 2 Hydrogen sulfide + 4 Fe2+ + 2 L-Methionine + 2 5'-Deoxyadenosine + 2 Oxidized [2Fe-2S] ferredoxin (R12424, EC 2.8.1.8). Catalysed by lipoyl synthase: AMQ28_02905.

## Reaction sequence 35
1) 5-(2-Hydroxyethyl)-4-methylthiazole <=> 4-Methyl-5-(2-phosphooxyethyl)thiazole. ATP + 5-(2-Hydroxyethyl)-4-methylthiazole <=> ADP + 4-Methyl-5-(2-phosphooxyethyl)thiazole (R04448, EC 2.7.1.50). Catalysed by hydroxyethylthiazole kinase: AMQ28_01590.
2) New starting compound: 4-Amino-5-hydroxymethyl-2-methylpyrimidine <=> 4-Amino-2-methyl-5-(phosphooxymethyl)pyrimidine. ATP + 4-Amino-5-hydroxymethyl-2-methylpyrimidine <=> ADP + 4-Amino-2-methyl-5-(phosphooxymethyl)pyrimidine (R03471, EC 2.7.1.49). Catalysed by hydroxymethylpyrimidine/phosphomethylpyrimidine kinase: AMQ28_11400.
3) 4-Amino-2-methyl-5-(phosphooxymethyl)pyrimidine <=> 4-Amino-5-hydroxymethyl-2-methylpyrimidine diphosphate. ATP + 4-Amino-2-methyl-5-(phosphooxymethyl)pyrimidine <=> ADP + 4-Amino-5-hydroxymethyl-2-methylpyrimidine diphosphate (R04509, EC 2.7.4.7). Catalysed by hydroxymethylpyrimidine/phosphomethylpyrimidine kinase: AMQ28_11400.
4) 4-Amino-5-hydroxymethyl-2-methylpyrimidine diphosphate + 4-Methyl-5-(2-phosphooxyethyl)thiazole <=> Thiamin monophosphate. 4-Amino-5-hydroxymethyl-2-methylpyrimidine diphosphate + 4-Methyl-5-(2-phosphooxyethyl)thiazole <=> Diphosphate + Thiamin monophosphate (R03223, EC 2.5.1.3). Catalysed by thiamine-phosphate pyrophosphorylase: AMQ28_02080.

## Reaction sequence 36
1) 1,6-Anhydro-N-acetyl-beta-muramate <=> N-Acetylmuramic acid 6-phosphate. ATP + 1,6-Anhydro-N-acetyl-beta-muramate + H2O <=> ADP + N-Acetylmuramic acid 6-phosphate (R12755, EC 2.7.1.170). Catalysed by anhydro-N-acetylmuramic acid kinase: AMQ28_08190.
2) N-Acetylmuramic acid 6-phosphate <=> N-Acetylmuramate. N-Acetylmuramic acid 6-phosphate + H2O <=> N-Acetylmuramate + Orthophosphate (R11785, EC 3.1.3.105). Catalysed by N-acetyl-D-muramate 6-phosphate phosphatase: AMQ28_08330.
3) N-Acetylmuramate <=> N-Acetylmuramic acid alpha-1-phosphate. N-Acetylmuramate + ATP <=> N-Acetylmuramic acid alpha-1-phosphate + ADP (R11024, EC 2.7.1.221). Catalysed by N-acetylmuramate 1-kinase: AMQ28_01765.
4) N-Acetylmuramic acid alpha-1-phosphate <=> UDP-N-acetylmuramate. N-Acetylmuramic acid alpha-1-phosphate + UTP <=> UDP-N-acetylmuramate + Diphosphate (R11025, EC 2.7.7.99). Catalysed by N-acetyl-alpha-D-muramate 1-phosphate uridylyltransferase: AMQ28_01760.

## Reaction sequence 37
1) 3-Phospho-D-glycerate <=> 3-Phosphonooxypyruvate. 3-Phospho-D-glycerate + NAD+ <=> 3-Phosphonooxypyruvate + NADH + H+ (R01513, EC 1.1.1.95). Catalysed by D-3-phosphoglycerate dehydrogenase / 2-oxoglutarate reductase: AMQ28_09940.
2) 3-Phosphonooxypyruvate <=> O-Phospho-L-serine. O-Phospho-L-serine + 2-Oxoglutarate <=> 3-Phosphonooxypyruvate + L-Glutamate (R04173, EC 2.6.1.52). Catalysed by phosphoserine aminotransferase: AMQ28_03260.
3) O-Phospho-L-serine <=> L-Serine. O-Phospho-L-serine + H2O <=> L-Serine + Orthophosphate (R00582, EC 3.1.3.3). Catalysed by phosphoserine phosphatase: AMQ28_08425; phosphoserine / homoserine phosphotransferase: AMQ28_11735.

## Reaction sequence 38
1) Chorismate <=> Prephenate (R01715, EC 5.4.99.5). Catalysed by chorismate mutase / prephenate dehydratase: AMQ28_02480.
2) Prephenate <=> Phenylpyruvate. Prephenate <=> Phenylpyruvate + H2O + CO2 (R01373, EC 4.2.1.51). Catalysed by chorismate mutase / prephenate dehydratase: AMQ28_02480.
3) Phenylpyruvate <=> L-Phenylalanine. L-Phenylalanine + 2-Oxoglutarate <=> Phenylpyruvate + L-Glutamate (R00694, EC 2.6.1.1, 2.6.1.57, 2.6.1.9). Catalysed by aspartate aminotransferase: AMQ28_12850; histidinol-phosphate aminotransferase: AMQ28_05130; aromatic-amino-acid transaminase: AMQ28_00450.

## Reaction sequence 39
1) Chorismate <=> Prephenate. Reaction R01715 (AMQ28_02480), as in step 1 of reaction sequence 38.
2) Prephenate <=> L-Arogenate. Oxaloacetate + L-Arogenate <=> L-Aspartate + Prephenate (R01731, EC 2.6.1.57). Catalysed by aromatic-amino-acid transaminase: AMQ28_00450.
3) L-Arogenate <=> L-Tyrosine. L-Arogenate + NAD+ <=> L-Tyrosine + CO2 + NADH + H+ (R00732, EC 1.3.1.43). Catalysed by cyclohexadieny/prephenate dehydrogenase / 3-phosphoshikimate 1-carboxyvinyltransferase: AMQ28_02475.

## Reaction sequence 40
1) L-Glutamate <=> L-Glutamyl 5-phosphate. ATP + L-Glutamate <=> ADP + L-Glutamyl 5-phosphate (R00239, EC 2.7.2.11). Catalysed by glutamate 5-kinase: AMQ28_02820.
2) L-Glutamyl 5-phosphate <=> L-Glutamate 5-semialdehyde. L-Glutamate 5-semialdehyde + Orthophosphate + NADP+ <=> L-Glutamyl 5-phosphate + NADPH + H+ (R03313, EC 1.2.1.41). Catalysed by glutamate-5-semialdehyde dehydrogenase: AMQ28_05475.
3) L-Glutamate 5-semialdehyde <=> (S)-1-Pyrroline-5-carboxylate. L-Glutamate 5-semialdehyde <=> (S)-1-Pyrroline-5-carboxylate + H2O (R03314). Non-enzymatic.
4) (S)-1-Pyrroline-5-carboxylate <=> L-Proline. L-Proline + NADP+ <=> (S)-1-Pyrroline-5-carboxylate + NADPH + H+ (R01251, EC 1.5.1.2). Catalysed by pyrroline-5-carboxylate reductase: AMQ28_05245.

## Reaction sequence 41
1) Phosphatidate <=> CDP-diacylglycerol. CTP + Phosphatidate <=> Diphosphate + CDP-diacylglycerol (R01799, EC 2.7.7.41). Catalysed by phosphatidate cytidylyltransferase: AMQ28_13835.
2) CDP-diacylglycerol <=> Phosphatidylserine. CDP-diacylglycerol + L-Serine <=> CMP + Phosphatidylserine (R01800, EC 2.7.8.8). Catalysed by CDP-diacylglycerol---serine O-phosphatidyltransferase: AMQ28_10510.
3) Phosphatidylserine <=> Phosphatidylethanolamine. Phosphatidylserine <=> Phosphatidylethanolamine + CO2 (R02055, EC 4.1.1.65). Catalysed by phosphatidylserine decarboxylase: AMQ28_08455.

## Reaction sequence 42
1) Carbamoyl phosphate + L-Ornithine <=> L-Citrulline. Carbamoyl phosphate + L-Ornithine <=> Orthophosphate + L-Citrulline (R01398, EC 2.1.3.3). Catalysed by ornithine carbamoyltransferase: AMQ28_14210.
2) L-Citrulline + L-Aspartate <=> N-(L-Arginino)succinate. ATP + L-Citrulline + L-Aspartate <=> AMP + Diphosphate + N-(L-Arginino)succinate (R01954, EC 6.3.4.5). Catalysed by argininosuccinate synthase: AMQ28_12650.
3) N-(L-Arginino)succinate <=> L-Arginine + Fumarate. N-(L-Arginino)succinate <=> Fumarate + L-Arginine (R01086, EC 4.3.2.1). Catalysed by argininosuccinate lyase: AMQ28_09295.

## Reaction sequence 43
1) L-Serine <=> O-Acetyl-L-serine. L-Serine + Acetyl-CoA <=> O-Acetyl-L-serine + CoA (R00586, EC 2.3.1.30). Catalysed by serine O-acetyltransferase: AMQ28_13730.
2) O-Acetyl-L-serine + Hydrogen sulfide <=> L-Cysteine. O-Acetyl-L-serine + Hydrogen sulfide <=> L-Cysteine + Acetate (R00897, EC 2.5.1.47). Catalysed by cysteine synthase: AMQ28_00560.

## Reaction sequence 44
1) L-Glutamate <=> gamma-L-Glutamyl-L-cysteine. ATP + L-Glutamate + L-Cysteine <=> ADP + Orthophosphate + gamma-L-Glutamyl-L-cysteine (R00894, EC 6.3.2.2). Catalysed by glutamate---cysteine ligase: AMQ28_08495.
2) gamma-L-Glutamyl-L-cysteine <=> Glutathione. ATP + gamma-L-Glutamyl-L-cysteine + Glycine <=> ADP + Orthophosphate + Glutathione (R00497, EC 6.3.2.3). Catalysed by glutathione synthase: AMQ28_08605.

## Reaction sequence 45
1) Acetyl-CoA <=> Acetyl phosphate. Acetyl-CoA + Orthophosphate <=> CoA + Acetyl phosphate (R00230, EC 2.3.1.8). Catalysed by phosphate acetyltransferase: AMQ28_05490.
2) Acetyl phosphate <=> Acetate. ATP + Acetate <=> ADP + Acetyl phosphate (R00315, EC 2.7.2.1). Catalysed by acetate kinase: AMQ28_05485.

## Reaction sequence 46 (genes listed for only part of it)
1) UDP-N-acetyl-alpha-D-glucosamine <=> UDP-3-O-(3-hydroxytetradecanoyl)-N-acetylglucosamine. (3R)-3-Hydroxytetradecanoyl-[acyl-carrier protein] + UDP-N-acetyl-alpha-D-glucosamine <=> Acyl-carrier protein + UDP-3-O-(3-hydroxytetradecanoyl)-N-acetylglucosamine (R04567, EC 2.3.1.129). Catalysed by UDP-N-acetylglucosamine acyltransferase: AMQ28_13870.
2) UDP-3-O-(3-hydroxytetradecanoyl)-N-acetylglucosamine <=> UDP-3-O-(3-hydroxytetradecanoyl)-D-glucosamine. UDP-3-O-(3-hydroxytetradecanoyl)-N-acetylglucosamine + H2O <=> UDP-3-O-(3-hydroxytetradecanoyl)-D-glucosamine + Acetate (R04587, EC 3.5.1.108). Catalysed by UDP-3-O-[3-hydroxymyristoyl] N-acetylglucosamine deacetylase: AMQ28_08640.
3) UDP-3-O-(3-hydroxytetradecanoyl)-D-glucosamine <=> UDP-2,3-bis(3-hydroxytetradecanoyl)glucosamine. UDP-3-O-(3-hydroxytetradecanoyl)-D-glucosamine + (3R)-3-Hydroxytetradecanoyl-[acyl-carrier protein] <=> UDP-2,3-bis(3-hydroxytetradecanoyl)glucosamine + Acyl-carrier protein (R04550, EC 2.3.1.191). Catalysed by UDP-3-O-[3-hydroxymyristoyl] glucosamine N-acyltransferase: AMQ28_13860.
4) UDP-2,3-bis(3-hydroxytetradecanoyl)glucosamine <=> Lipid X. UDP-2,3-bis(3-hydroxytetradecanoyl)glucosamine + H2O <=> UMP + Lipid X (R04549, EC 3.6.1.54). Catalysed by UDP-2,3-diacylglucosamine hydrolase: AMQ28_13970.
5) UDP-2,3-bis(3-hydroxytetradecanoyl)glucosamine + Lipid X <=> Lipid A disaccharide. UDP-2,3-bis(3-hydroxytetradecanoyl)glucosamine + Lipid X <=> UDP + Lipid A disaccharide (R04606, EC 2.4.1.182). Catalysed by lipid-A-disaccharide synthase: AMQ28_00280.
6) Lipid A disaccharide <=> 2,3,2'3'-Tetrakis(3-hydroxytetradecanoyl)-D-glucosaminyl-1,6-beta-D-glucosamine 1,4'-bisphosphate. ATP + Lipid A disaccharide <=> ADP + 2,3,2'3'-Tetrakis(3-hydroxytetradecanoyl)-D-glucosaminyl-1,6-beta-D-glucosamine 1,4'-bisphosphate (R04657, EC 2.7.1.130). Catalysed by tetraacyldisaccharide 4'-kinase: AMQ28_01725.
7) 2,3,2'3'-Tetrakis(3-hydroxytetradecanoyl)-D-glucosaminyl-1,6-beta-D-glucosamine 1,4'-bisphosphate <=> 3-Deoxy-D-manno-octulosonyl-lipid IV(A). 2,3,2'3'-Tetrakis(3-hydroxytetradecanoyl)-D-glucosaminyl-1,6-beta-D-glucosamine 1,4'-bisphosphate + CMP-3-deoxy-D-manno-octulosonate <=> 3-Deoxy-D-manno-octulosonyl-lipid IV(A) + CMP (R04658, EC 2.4.99.12). Catalysed by 3-deoxy-D-manno-octulosonic-acid transferase: AMQ28_08715.
8) 3-Deoxy-D-manno-octulosonyl-lipid IV(A) <=> KDO2-lipid IVA. 3-Deoxy-D-manno-octulosonyl-lipid IV(A) + CMP-3-deoxy-D-manno-octulosonate <=> KDO2-lipid IVA + CMP (R05074, EC 2.4.99.13). Catalysed by 3-deoxy-D-manno-octulosonic-acid transferase: AMQ28_08715.
9) KDO2-lipid IVA <=> Lauroyl-KDO2-lipid IV(A). Dodecanoyl-[acyl-carrier protein] + KDO2-lipid IVA <=> Lauroyl-KDO2-lipid IV(A) + Acyl-carrier protein (R05146, EC 2.3.1.241). Catalysed by Kdo2-lipid IVA lauroyltransferase/acyltransferase: AMQ28_03220, AMQ28_06015, AMQ28_10965.
10) Lauroyl-KDO2-lipid IV(A) <=> KDO2-lipid A. Reaction R05075.

## Reaction sequence 47 (genes listed for only part of it)
1) L-Aspartate <=> 4-Phospho-L-aspartate. Reaction R00480 (AMQ28_02410), as in step 1 of reaction sequence 7.
2) 4-Phospho-L-aspartate <=> L-Aspartate 4-semialdehyde. Reaction R02291 (AMQ28_06030), as in step 2 of reaction sequence 7.
3) L-Aspartate 4-semialdehyde <=> L-Homoserine. Reaction R01773 (AMQ28_06775), as in step 3 of reaction sequence 21. Alternatively: Reaction R01775 (AMQ28_06775), as in step 3 of reaction sequence 21.
4) L-Homoserine <=> O-Succinyl-L-homoserine. Succinyl-CoA + L-Homoserine <=> CoA + O-Succinyl-L-homoserine (R01777, EC 2.3.1.46). Catalysed by homoserine O-acetyltransferase/O-succinyltransferase: AMQ28_05570.
5) O-Succinyl-L-homoserine <=> L-Cystathionine. Reaction R03260.
6) From the product of step 3: L-Homoserine <=> O-Phospho-L-homoserine. Reaction R01771 (AMQ28_11735, AMQ28_09160), as in step 4 of reaction sequence 21.
7) O-Phospho-L-homoserine <=> L-Cystathionine. Reaction R13363.
8) L-Cystathionine <=> L-Homocysteine. L-Cystathionine + H2O <=> L-Homocysteine + Ammonia + Pyruvate (R01286, EC 4.4.1.13). Catalysed by cysteine-S-conjugate beta-lyase: AMQ28_10170.
9) L-Homocysteine <=> L-Methionine. 5-Methyltetrahydrofolate + L-Homocysteine <=> Tetrahydrofolate + L-Methionine (R00946, EC 2.1.1.13). Catalysed by 5-methyltetrahydrofolate--homocysteine methyltransferase: AMQ28_03915. Alternatively: 5-Methyltetrahydropteroyltri-L-glutamate + L-Homocysteine <=> Tetrahydropteroyltri-L-glutamate + L-Methionine (R04405, EC 2.1.1.14). Catalysed by 5-methyltetrahydropteroyltriglutamate--homocysteine methyltransferase: AMQ28_00875.

## Reaction sequence 48 (genes listed for only part of it)
1) Acetyl-CoA <=> Pyruvate. Reaction R01196 or R10866.
2) Pyruvate <=> Phosphoenolpyruvate. ATP + Pyruvate + H2O <=> AMP + Phosphoenolpyruvate + Orthophosphate (R00199, EC 2.7.9.2). Catalysed by pyruvate, water dikinase: AMQ28_01370.
3) Phosphoenolpyruvate <=> Oxaloacetate. Orthophosphate + Oxaloacetate <=> H2O + Phosphoenolpyruvate + CO2 (R00345, EC 4.1.1.31). Catalysed by phosphoenolpyruvate carboxylase: AMQ28_07875.
4) Oxaloacetate <=> (S)-Malate. Reaction R00342 (AMQ28_10480), as in step 10 of reaction sequence 3.
5) (S)-Malate <=> Fumarate. Reaction R01082 (AMQ28_05500, AMQ28_00370), as in step 9 of reaction sequence 3.
6) Fumarate <=> Succinate. Reaction R02164 (AMQ28_12235, sdhB, AMQ28_12225, AMQ28_12230), as in step 8 of reaction sequence 3.
7) Succinate <=> Succinyl-CoA. Reaction R00405 (AMQ28_12270, sucC), as in step 7 of reaction sequence 3.
8) Succinyl-CoA <=> 2-Oxoglutarate. Reaction R01197.
9) 2-Oxoglutarate <=> Isocitrate. Reaction R00267 (AMQ28_12980, AMQ28_13315), as in step 3 of reaction sequence 3.
10) Isocitrate <=> cis-Aconitate. Reaction R01900 (AMQ28_00990, AMQ28_01200), as in step 2 of reaction sequence 3.
11) cis-Aconitate <=> Citrate. Reaction R01325 (AMQ28_00990, AMQ28_01200), as in step 2 of reaction sequence 3.
12) Citrate <=> (3S)-Citryl-CoA. Reaction R01322.
13) (3S)-Citryl-CoA <=> Oxaloacetate + Acetyl-CoA. Reaction R00354.

This pathway is Metabolic pathways - Acinetobacter sp. TTH0-4.
KEGG pathway att01100
